One subsystem of Path2Models BMID000000140974, a genome-scale metabolic model of Nitrosomonas eutropha (strain C91): 9 reactions and 12 genes.
The model assigns no subsystems; reactions are grouped by the KEGG pathway of their KEGG reaction, so a group may be only a fragment of its pathway. Arrows are two-way because the pipeline did not curate directions.

- CoA + acetoacetyl-CoA(4-) <=> 2 acetyl-CoA(4-) in the intracellular. Acetyl-CoA:acetyl-CoA C-acetyltransferase (EC 2.3.1.16, 2.3.1.9), encoded by Neut_0610.
- H(+) + malonyl-CoA(5-) + ADP + phosphate <=> acetyl-CoA(4-) + ATP + bicarbonate in the intracellular. Acetyl-CoA:carbon-dioxide ligase (ADP-forming) (EC 6.4.1.2), encoded by Neut_1154 or Neut_1899 or Neut_1900 or Neut_2398.
- H(+) + ATP + propionate <=> diphosphate(3-) + propanoyl-AMP(1-) in the intracellular. ATP:propanoate adenylyltransferase (EC 2.8.3.1, 6.2.1.1, 6.2.1.17), encoded by Neut_1690.
- H(+) + AMP + propionyl-CoA(4-) <=> CoA + propanoyl-AMP(1-) in the intracellular. Propionyladenylate:CoA propionyltransferase (EC 6.2.1.1, 6.2.1.17), encoded by Neut_1690.
- ATP + propionate <=> propanoyl phosphate + ADP in the intracellular. ATP:propanoate phosphotransferase (EC 2.7.2.1, 2.7.2.15), encoded by Neut_2086.
- CoA + propanoyl phosphate <=> propionyl-CoA(4-) + phosphate in the intracellular. propanoyl-CoA:phosphate propanoyltransferase (EC 2.3.1.8, 2.3.1.n10), encoded by Neut_1995.
- H(+) + NADH(2-) + propanal <=> propan-1-ol + NAD(+) in the intracellular. Propane-1,3-diol:NAD+ 1-oxidoreductase (EC 1.1.1.1, 1.1.1.202), encoded by MetaCyc_GHT6_1091_MONOMER or MetaCyc_GHT6_1412_MONOMER.
- ADP + phosphate + succinyl-CoA(5-) <=> CoA + succinate(2-) + ATP in the intracellular. Succinate:CoA ligase (ADP-forming) (EC 6.2.1.4, 6.2.1.5), encoded by Neut_0220 or Neut_0221.
- H(+) + CoA + succinate(2-) + GTP <=> GDP(2-) + phosphate + succinyl-CoA(5-) in the intracellular. Succinate:CoA ligase (GDP-forming) (EC 6.2.1.4), encoded by Neut_0220 or Neut_0221.

Subsystem: Propanoate metabolism